One subsystem of Klebsiella_oxytoca_Metacyc (JunGeng/Microbiota-D3), a genome-scale metabolic model of Klebsiella oxytoca: 3 reactions and 3 genes.

reaction | equation | compartment | EC | gene rule | PMID
(R)-3-hydroxybutanoyl-CoA thioesterase | (3R)-3-hydroxybutanoyl-CoA + H2O → coenzyme A + (R)-3-hydroxybutanoate + H+ | system | - | WP_014228190.1 | -
(S)-3-hydroxybutanoyl-CoA thioesterase | (S)-3-hydroxybutanoyl-CoA + H2O → coenzyme A + (S)-3-hydroxybutanoate + H+ | system | - | WP_014228190.1 | -
acetyl-CoA C-acetyltransferase;acetoacetyl-CoA thiolase;acetyl-CoA acetyltransferase;acetoacetyl-CoA beta-ketothiolase | 2 acetyl-CoA ⇌ acetoacetyl-CoA + coenzyme A | system | 2.3.1.9 | WP_047722943.1 or WP_047722958.1 | -

Genes: WP_014228190.1, WP_047722943.1, WP_047722958.1

Subsystem: (R)- and (S)-3-hydroxybutanoate biosynthesis (engineered)